L_lactis_310 (DriesClose/Validation-PaRMMoSaHN): mycolyl-arabinogalactan-peptidoglycan complex biosynthesis
Organism: an organism or community that the file does not name
4 reactions and 3 genes.

reaction | equation | compartment | EC | gene rule | PMID
UDPglucose 4-epimerase | UDP-glucose <-> UDP-galactose | cytosol | 5.1.3.2 | MAHDIM_11410 | -
UDP-D-galactopyranose furanomutase | UDP-galactose <-> UDP-D-galacto-1,4-furanose | cytosol | 5.4.99.9 | MAHDIM_01715 | -
UDP-N-acetyl-D-glucosamine 4-epimerase | UDP-N-acetylglucosamine <-> UDP-N-acetyl-D-galactosamine | cytosol | 5.1.3.2 | MAHDIM_01670 or MAHDIM_11410 | -
dTDPglucose 4-epimerase | dTDPglucose <-> dTDP-galactose | cytosol | 5.1.3.2 | MAHDIM_11410 | -